blankName (QuantitativeBiology/ai-hackathon-humangem): Beta oxidation of unsaturated fatty acids (n-9) (peroxisomal)
Organism: Homo sapiens
38 reactions and 9 genes.

- FAD + hexacosenoyl-CoA → FADH2 + trans,cis-2,17-hexacosadienoyl-CoA in the peroxisome. MAR03326 (EC 1.3.3.6), encoded by ACOX3 or ACOX1.
- H2O + trans,cis-2,17-hexacosadienoyl-CoA → 3(S)-hydroxy-hexacosenoyl-CoA in the peroxisome. MAR03327 (EC 4.2.1.17), encoded by HADHA and EHHADH and ECI1 and ECI2.
- 3(S)-hydroxy-hexacosenoyl-CoA + NAD+ → 3-oxo-hexacosenoyl-CoA + H+ + NADH in the peroxisome. MAR03328 (EC 1.1.1.35, 1.1.1.211), encoded by ACAA1 and EHHADH and HSD17B4.
- 3-oxo-hexacosenoyl-CoA + CoA → (15Z)-tetracosenoyl-CoA + acetyl-CoA in the peroxisome. MAR03329 (EC 2.3.1.16), encoded by ACAA1 and MYO5B.
- (15Z)-tetracosenoyl-CoA + FAD → FADH2 + trans,cis-2,15-tetracosadienoyl-CoA in the peroxisome. MAR03330 (EC 1.3.3.6), encoded by ACOX3 or ACOX1.
- H2O + trans,cis-2,15-tetracosadienoyl-CoA → 3(S)-hydroxy-cis-15-tetracosaenoyl-CoA in the peroxisome. MAR03331 (EC 4.2.1.17), encoded by HADHA and EHHADH and ECI1 and ECI2.
- 3(S)-hydroxy-cis-15-tetracosaenoyl-CoA + NAD+ → 3-oxo-cis-15-tetracosaenoyl-CoA + H+ + NADH in the peroxisome. MAR03332 (EC 1.1.1.35, 1.1.1.211), encoded by ACAA1 and EHHADH and HSD17B4.
- 3-oxo-cis-15-tetracosaenoyl-CoA + CoA → (13Z)-docosenoyl-CoA + acetyl-CoA in the peroxisome. MAR03333 (EC 2.3.1.16), encoded by ACAA1 and MYO5B.
- (13Z)-docosenoyl-CoA + FAD → FADH2 + trans,cis-2,13-docosadienoyl-CoA in the peroxisome. MAR03334 (EC 1.3.3.6), encoded by ACOX3 or ACOX1.
- H2O + trans,cis-2,13-docosadienoyl-CoA → 3(S)-hydroxy-13-cis-docosenoyl-CoA in the peroxisome. MAR03335 (EC 4.2.1.17), encoded by HADHA and EHHADH and ECI1 and ECI2.
- 3(S)-hydroxy-13-cis-docosenoyl-CoA + NAD+ → 3-oxo-13cis-docosenoyl-CoA + H+ + NADH in the peroxisome. MAR03336 (EC 1.1.1.35, 1.1.1.211), encoded by ACAA1 and EHHADH and HSD17B4.
- 3-oxo-13cis-docosenoyl-CoA + CoA → (11Z)-eicosenoyl-CoA + acetyl-CoA in the peroxisome. MAR03337 (EC 2.3.1.16), encoded by ACAA1 and MYO5B.
- (11Z)-eicosenoyl-CoA + FAD → FADH2 + trans,cis-2,11-eicosadienoyl-CoA in the peroxisome. MAR03338 (EC 1.3.3.6), encoded by ACOX3 or ACOX1.
- H2O + trans,cis-2,11-eicosadienoyl-CoA → 3(S)-hydroxy-11-cis-eicosenoyl-CoA in the peroxisome. MAR03339 (EC 4.2.1.17), encoded by HADHA and EHHADH and ECI1 and ECI2.
- 3(S)-hydroxy-11-cis-eicosenoyl-CoA + NAD+ → 3-oxo-11-cis-eicosenoyl-CoA + H+ + NADH in the peroxisome. MAR03340 (EC 1.1.1.35, 1.1.1.211), encoded by ACAA1 and EHHADH and HSD17B4.
- 3-oxo-11-cis-eicosenoyl-CoA + CoA → acetyl-CoA + oleoyl-CoA in the peroxisome. MAR03341 (EC 2.3.1.16), encoded by ACAA1 and MYO5B.
- FAD + oleoyl-CoA → FADH2 + trans,cis-octadeca-2,9-dienoyl-CoA in the peroxisome. MAR03342 (EC 1.3.3.6), encoded by ACOX3 or ACOX1.
- H2O + trans,cis-octadeca-2,9-dienoyl-CoA → (S)-3-hydroxyoleyleoyl-CoA in the peroxisome. MAR03343 (EC 4.2.1.17), encoded by HADHA and EHHADH and ECI1 and ECI2.
- (S)-3-hydroxyoleyleoyl-CoA + NAD+ → 3-oxooleoyl-CoA + H+ + NADH in the peroxisome. MAR03344 (EC 1.1.1.35, 1.1.1.211), encoded by ACAA1 and EHHADH and HSD17B4.
- 3-oxooleoyl-CoA + CoA → 7-hexadecenoyl-CoA + acetyl-CoA in the peroxisome. MAR03345 (EC 2.3.1.16), encoded by ACAA1 and MYO5B.
- 7-hexadecenoyl-CoA + FAD → FADH2 + trans,cis-hexadeca-2,7-dienoyl-CoA in the peroxisome. MAR03346 (EC 1.3.3.6), encoded by ACOX3 or ACOX1. PMID 1047780, 8973539, 11135616.
- H2O + trans,cis-hexadeca-2,7-dienoyl-CoA → (S)-3-hydroxy-7-hexadecenoyl-CoA in the peroxisome. MAR03347 (EC 4.2.1.17), encoded by HADHA and EHHADH and ECI1 and ECI2. PMID 9920399, 10407780, 9568246, 7923814.
- (S)-3-hydroxy-7-hexadecenoyl-CoA + NAD+ → 3-oxo-7-hexadecenoyl-CoA + H+ + NADH in the peroxisome. MAR03348 (EC 1.1.1.35, 1.1.1.211), encoded by ACAA1 and EHHADH and HSD17B4. PMID 7923814, 8319713, 11427448, 9920399.
- 3-oxo-7-hexadecenoyl-CoA + CoA → 5-tetradecenoyl-CoA + acetyl-CoA in the peroxisome. MAR03349 (EC 2.3.1.16), encoded by ACAA1 and MYO5B. PMID 7923814, 9920399, 9568246.
- 5-tetradecenoyl-CoA + FAD → FADH2 + trans,cis-myristo-2,5-dienoyl-CoA in the peroxisome. MAR03350 (EC 1.3.3.6), encoded by ACOX3 or ACOX1. PMID 1047780, 8973539, 11135616.
- H2O + trans,cis-myristo-2,5-dienoyl-CoA → cis-(3S)-hydroxytetradec-5-enoyl-CoA in the peroxisome. MAR03351 (EC 4.2.1.17), encoded by HADHA and EHHADH and ECI1 and ECI2. PMID 9568246, 7923814, 9920399, 10407780.
- cis-(3S)-hydroxytetradec-5-enoyl-CoA + NAD+ → 3-oxomyrist-5-enoyl-CoA + H+ + NADH in the peroxisome. MAR03352 (EC 1.1.1.35, 1.1.1.211), encoded by ACAA1 and EHHADH and HSD17B4. PMID 8319713, 11427448, 9920399, 7923814.
- 3-oxomyrist-5-enoyl-CoA + CoA → (3Z)-dodecenoyl-CoA + acetyl-CoA in the peroxisome. MAR03353 (EC 2.3.1.16), encoded by ACAA1 and MYO5B. PMID 9920399, 9568246, 7923814.
- (2E)-dodecenoyl-CoA ⇌ (3Z)-dodecenoyl-CoA in the peroxisome. 3-cis-Dodecenoyl-CoA delta3-cis-delta2-trans-isomerase (EC 5.3.3.8), encoded by HADHA and EHHADH and ECI1 and ECI2. PMID 8486162.
- (2E)-dodecenoyl-CoA ⇌ (5Z)-dodecenoyl-CoA in the peroxisome. MAR03375 (EC 5.3.3.8), encoded by HADHA and EHHADH and ECI1 and ECI2.
- FAD + palmitoleoyl-CoA ⇌ FADH2 + trans,cis-hexadeca-2,9-dienoyl-CoA in the peroxisome. MAR03276 (EC 1.3.99.3, 1.3.3.6), encoded by ACOX3 or ACOX1. PMID 1047780, 11135616, 8973539.
- H2O + trans,cis-hexadeca-2,9-dienoyl-CoA → (S)-3-hydroxypalmitoleoyl-CoA in the peroxisome. MAR03365 (EC 4.2.1.17), encoded by HADHA and EHHADH and ECI1 and ECI2. PMID 9920399, 10407780, 9568246, 7923814.
- (S)-3-hydroxypalmitoleoyl-CoA + NAD+ → 3-oxopalmitoleoyl-CoA + H+ + NADH in the peroxisome. MAR03367 (EC 1.1.1.35, 1.1.1.211), encoded by ACAA1 and EHHADH and HSD17B4. PMID 7923814, 8319713, 11427448, 9920399.
- 3-oxopalmitoleoyl-CoA + CoA → (7Z)-tetradecenoyl-CoA + acetyl-CoA in the peroxisome. MAR03368 (EC 2.3.1.16), encoded by ACAA1 and MYO5B. PMID 7923814, 9920399, 9568246.
- (7Z)-tetradecenoyl-CoA + FAD ⇌ FADH2 + trans,cis-myristo-2,7-dienoyl-CoA in the peroxisome. MAR03289 (EC 1.3.99.3, 1.3.3.6), encoded by ACOX3 or ACOX1. PMID 1047780, 11135616, 8973539.
- H2O + trans,cis-myristo-2,7-dienoyl-CoA → cis-(3S)-hydroxytetradec-7-enoyl-CoA in the peroxisome. MAR03370 (EC 4.2.1.17), encoded by HADHA and EHHADH and ECI1 and ECI2. PMID 9568246, 7923814, 9920399, 10407780.
- cis-(3S)-hydroxytetradec-7-enoyl-CoA + NAD+ → 3-oxomyrist-7-enoyl-CoA + H+ + NADH in the peroxisome. MAR03372 (EC 1.1.1.35, 1.1.1.211), encoded by ACAA1 and EHHADH and HSD17B4. PMID 8319713, 11427448, 9920399, 7923814.
- 3-oxomyrist-7-enoyl-CoA + CoA → (5Z)-dodecenoyl-CoA + acetyl-CoA in the peroxisome. MAR03373 (EC 2.3.1.16), encoded by ACAA1 and MYO5B. PMID 9920399, 9568246, 7923814.